One subsystem of LPL_RA11 (Devlin-Moyer/macaw), a genome-scale metabolic model of Lactiplantibacillus plantarum WCFS1: 4 reactions and 3 genes.

reaction | equation | compartment | EC | gene rule | PMID
(R)-3-hydroxydecanoyl-[acp] dehydratase;(3R)-3-hydroxydecanoyl-[acp] dehydratase;(3R)-3-hydroxydecanoyl-[acyl-carrier protein] dehydratase;3-hydroxydecanoyl-[acyl-carrier-protein] dehydratase;(R)3-hydroxydecenoyl-[acp]-[acyl-carrier protein]hydro-lyase (trans-Delta2-decenoyl-[acyl-carrier-protein]-forming);3-hydroxydecanoyl-[acp] dehydrase | (R)-3-Hydroxydecanoyl-[acyl-carrier protein] → O-(S-2E-decenoylpantetheine-4'-phosphoryl)-L-serine residue + H2O | system | 2.3.1.86, 2.3.1.85, 4.2.1.59 | lp_1670 | -
trans-2-decenoyl-ACP isomerase;trans-2-decenoyl-[acyl-carrier-protein] isomerase;trans-2-decenoyl-[acyl-carrier protein] isomerase;(2E)-dec-2-enoyl-[acp] isomerase | O-(S-2E-decenoylpantetheine-4'-phosphoryl)-L-serine residue ⇌ Cis-delta-3-decenoyl-ACPs | system | 5.3.3.14 | lp_1670 | -
beta-keto-cis-Delta5-dodecenoyl-[acp] synthase;(5Z)-3-oxo-dodec-5-enoyl-[acp] synthase | Cis-delta-3-decenoyl-ACPs + Malonyl-acyl-carrierprotein- + H+ → Acyl carrier protein + CO2 + O-[S-3-oxo-(5Z-dodecenoylpantetheine)-4'-phosphoryl]-L-serine residue | system | 2.3.1.179, 2.3.1.41 | lp_1675 | 11566998
cis-Delta5-dodecenoyl-[acp]:NAD+ oxidoreductase | NADH + H+ + O-[S-(2E,5Z-dodecadienoylpantetheine)-4'-phosphoryl]-L-serine residue → Cis-Delta5-dodecenoyl-ACPs + NAD+ | system | 1.3.1.9 | lp_1681 | -

Subsystem: (5Z)-dodec-5-enoate biosynthesis I